Path2Models BMID000000141490: Aminoacyl-tRNA biosynthesis
Organism: Metallosphaera sedula (strain ATCC 51363 / DSM 5348)
24 reactions and 51 genes.
The model assigns no subsystems; reactions are grouped by the KEGG pathway of their KEGG reaction, so a group may be only a fragment of its pathway. Arrows are two-way because the pipeline did not curate directions.

1. L-Cysteine:tRNA(Cys) ligase (AMP-forming) (MNXR55176_i), EC 6.1.1.16
   H(+) + ATP + L-cysteine zwitterion + tRNA(Cys) <-> diphosphate(3-) + AMP + L-cysteinyl-tRNA(Cys)  (intracellular)
   Genes: cysS or MetaCyc_GH1O_2110_MONOMER

2. L-glutamate:tRNA(Glu) ligase (AMP-forming) (MNXR48752_i), EC 6.1.1.17, 6.1.1.24
   ATP + L-glutamate + tRNA(Glu) <-> diphosphate(3-) + AMP + L-glutamyl-tRNA(Glu)  (intracellular)
   Genes: MSED_RS10900 or MetaCyc_GH1O_2165_MONOMER

3. Glu-tRNA(Gln):L-glutamine amido-ligase(ADP-forming) (MNXR59559_i), EC 6.3.5.7
   H2O + ATP + L-glutamine zwitterion + L-glutamyl-tRNA(Glu) <-> 2 H(+) + ADP + L-glutamate + Gln-tRNA(Gln) + phosphate  (intracellular)
   Genes: gatB or MSED_RS03845 or gatE or gatD or gatA or gatC or MetaCyc_GH1O_25_MONOMER or MetaCyc_GH1O_1763_MONOMER or MetaCyc_GH1O_1764_MONOMER or MetaCyc_GH1O_1743_MONOMER or MetaCyc_GH1O_1744_MONOMER

4. L-Glutamine:tRNA(Gln) ligase (AMP-forming) (MNXR35885_i), EC 6.1.1.18
   H(+) + diphosphate(3-) + AMP + Gln-tRNA(Gln) <-> ATP + L-glutamine zwitterion + tRNA(Gln)  (intracellular)

5. Asp-tRNA(Asn):L-glutamine amido-ligase (ADP-forming) (MNXR36000_i), EC 6.3.5.6
   H2O + ATP + L-glutamine zwitterion + L-aspartyl-tRNA(Asn) <-> 2 H(+) + ADP + L-glutamate + Asn-tRNA(Asn) + phosphate  (intracellular)
   Genes: gatB or MSED_RS03845 or gatA or gatC

6. L-Asparagine:tRNA(Asn) ligase (AMP-forming) (MNXR48605_i), EC 6.1.1.22
   H(+) + diphosphate(3-) + AMP + Asn-tRNA(Asn) <-> L-asparagine zwitterion + ATP + tRNA(Asn)  (intracellular)

7. L-Glutamate:tRNA(Gln) ligase (AMP-forming) (MNXR59509_i), EC 6.1.1.24
   H(+) + ATP + tRNA(Gln) + L-glutamate <-> diphosphate(3-) + AMP + L-glutamyl-tRNA(Glu)  (intracellular)
   Genes: MetaCyc_GH1O_2165_MONOMER

8. L-Isoleucine:tRNA(Ile) ligase (AMP-forming) (MNXR48610_i), EC 6.1.1.5
   H(+) + diphosphate(3-) + AMP + L-isoleucyl-tRNA(Ile) <-> L-isoleucine zwitterion + ATP + tRNA(Ile)  (intracellular)
   Genes: ileS or MetaCyc_GH1O_95_MONOMER

9. L-Histidine:tRNA(His) ligase (AMP-forming) (MNXR48609_i), EC 6.1.1.21
   H(+) + diphosphate(3-) + AMP + L-histidyl-tRNA(His) <-> L-histidine zwitterion + ATP + tRNA(His)  (intracellular)
   Genes: hisS or MetaCyc_GH1O_2312_MONOMER

10. L-Phenylalanine:tRNA(Ala) ligase (AMP-forming) (MNXR48614_i), EC 6.1.1.20
   H(+) + diphosphate(3-) + AMP + L-phenylalanyl-tRNA(Phe) <-> ATP + tRNA(Phe) + L-phenylalanine  (intracellular)
   Genes: pheT or pheS or MetaCyc_GH1O_2156_MONOMER or MetaCyc_GH1O_2157_MONOMER

11. L-Arginine:tRNA(Arg) ligase (AMP-forming) (MNXR48603_i), EC 6.1.1.19
   2 H(+) + diphosphate(3-) + AMP + Arg-tRNA(Arg) <-> ATP + L-argininium(1+) + tRNA(Arg)  (intracellular)
   Genes: MSED_RS08740 or MetaCyc_GH1O_1738_MONOMER

12. glycine:tRNA(Gly) ligase (AMP-forming) (MNXR48608_i), EC 6.1.1.14
   H(+) + diphosphate(3-) + AMP + glycyl-tRNA(Gly) <-> glycine + ATP + tRNA(Gly)  (intracellular)
   Genes: glyS or MetaCyc_GH1O_2253_MONOMER

13. L-Aspartate:tRNA(Asp) ligase (AMP-forming) (MNXR55086_i), EC 6.1.1.12, 6.1.1.23
   ATP + L-aspartate(1-) + tRNA(Asp) <-> diphosphate(3-) + AMP + L-aspartyl-tRNA(Asn)  (intracellular)
   Genes: aspS or MetaCyc_GH1O_218_MONOMER

14. L-Serine:tRNA(Ser) ligase (AMP-forming) (MNXR48615_i), EC 6.1.1.11
   H(+) + diphosphate(3-) + AMP + L-seryl-tRNA(Ser) <-> ATP + L-serine + tRNA(Ser)  (intracellular)
   Genes: serS or MetaCyc_GH1O_1983_MONOMER

15. L-serine:tRNASec ligase (AMP-forming) (MNXR60695_i), EC 6.1.1.11
   H(+) + ATP + L-serine + tRNA(Sec) <-> diphosphate(3-) + AMP + L-seryl-tRNA(Sec)  (intracellular)
   Genes: serS or MetaCyc_GH1O_1983_MONOMER

16. L-Methionine:tRNAMet ligase (AMP-forming) (MNXR48613_i), EC 6.1.1.10
   H(+) + diphosphate(3-) + AMP + Met-tRNA(Met) <-> ATP + L-methionine zwitterion + tRNA(Met)  (intracellular)
   Genes: metG or MetaCyc_GH1O_2007_MONOMER or MetaCyc_GH1O_1944_MONOMER

17. L-Valine:tRNAVal ligase (AMP-forming) (MNXR50045_i), EC 6.1.1.9
   H(+) + diphosphate(3-) + AMP + L-valyl-tRNA(Val) <-> L-valine zwitterion + ATP + tRNA(Val)  (intracellular)
   Genes: MSED_RS08580 or MetaCyc_GH1O_1706_MONOMER

18. L-Alanine:tRNA(Ala) ligase (AMP-forming) (MNXR39686_i), EC 6.1.1.7
   H(+) + diphosphate(3-) + AMP + Ala-tRNA(Ala) <-> ATP + L-alanine zwitterion + tRNA(Ala)  (intracellular)
   Genes: alaS or MetaCyc_GH1O_1657_MONOMER

19. L-Lysine:tRNALys ligase (AMP-forming) (MNXR55679_i), EC 6.1.1.6
   H(+) + ATP + L-lysinium(1+) + MNXM95609 <-> diphosphate(3-) + AMP + L-lysyl-tRNA(Lys)  (intracellular)
   Genes: lysS or MetaCyc_GH1O_2197_MONOMER

20. L-Leucine:tRNA(Leu) ligase (AMP-forming) (MNXR48611_i), EC 6.1.1.4
   H(+) + diphosphate(3-) + AMP + Leu-tRNA(Leu) <-> L-leucine zwitterion + ATP + tRNA(Leu)  (intracellular)
   Genes: leuS or leuS or MetaCyc_GH1O_587_MONOMER or MetaCyc_GH1O_1971_MONOMER

21. L-Threonine:tRNA(Thr) ligase (AMP-forming) (MNXR48616_i), EC 6.1.1.3
   H(+) + diphosphate(3-) + AMP + L-threonyl-tRNA(Thr) <-> L-threonine zwitterion + ATP + tRNA(Thr)  (intracellular)
   Genes: thrS or MetaCyc_GH1O_1600_MONOMER

22. L-Tryptophan -tRNA(Trp) ligase (AMP-forming) (MNXR48617_i), EC 6.1.1.2
   H(+) + diphosphate(3-) + AMP + L-tryptophyl-tRNA(Trp) <-> ATP + tRNA(Trp) + L-tryptophan zwitterion  (intracellular)
   Genes: MSED_RS11145 or MetaCyc_GH1O_2217_MONOMER

23. L-Tyrosine:tRNA(Tyr) ligase (AMP-forming) (MNXR39679_i), EC 6.1.1.1
   H(+) + diphosphate(3-) + AMP + L-tyrosyl-tRNA(Tyr) <-> ATP + L-tyrosine zwitterion + tRNA(Tyr)  (intracellular)
   Genes: MSED_RS11010 or MetaCyc_GH1O_2188_MONOMER

24. L-proline:tRNA(Pro) ligase (AMP-forming) (MNXR39691_i), EC 6.1.1.15
   H(+) + diphosphate(3-) + AMP + L-prolyl-tRNA(Pro) <-> L-proline + ATP + tRNA(Pro)  (intracellular)
   Genes: proS or MetaCyc_GH1O_1952_MONOMER

Genes: MSED_RS10900, MetaCyc_GH1O_2165_MONOMER, ileS, MetaCyc_GH1O_95_MONOMER, hisS, MetaCyc_GH1O_2312_MONOMER, pheT, pheS, MetaCyc_GH1O_2156_MONOMER, MetaCyc_GH1O_2157_MONOMER, MSED_RS08740, MetaCyc_GH1O_1738_MONOMER, cysS, MetaCyc_GH1O_2110_MONOMER, glyS, MetaCyc_GH1O_2253_MONOMER, aspS, MetaCyc_GH1O_218_MONOMER, serS, MetaCyc_GH1O_1983_MONOMER, metG, MetaCyc_GH1O_2007_MONOMER, MetaCyc_GH1O_1944_MONOMER, MSED_RS08580, MetaCyc_GH1O_1706_MONOMER, alaS, MetaCyc_GH1O_1657_MONOMER, lysS, MetaCyc_GH1O_2197_MONOMER, leuS, MetaCyc_GH1O_587_MONOMER, MetaCyc_GH1O_1971_MONOMER, thrS, MetaCyc_GH1O_1600_MONOMER, MSED_RS11145, MetaCyc_GH1O_2217_MONOMER, MSED_RS11010, MetaCyc_GH1O_2188_MONOMER, proS, MetaCyc_GH1O_1952_MONOMER, gatB, MSED_RS03845, gatE, gatD, gatA, gatC, MetaCyc_GH1O_25_MONOMER, MetaCyc_GH1O_1763_MONOMER, MetaCyc_GH1O_1764_MONOMER, MetaCyc_GH1O_1743_MONOMER, MetaCyc_GH1O_1744_MONOMER